One subsystem of Path2Models BMID000000142616, a genome-scale metabolic model of Saccharothrix espanaensis (strain ATCC 51144 / DSM 44229 / JCM 9112 / NBRC 15066 / NRRL 15764): 19 reactions and 17 genes.
The model assigns no subsystems; reactions are grouped by the KEGG pathway of their KEGG reaction, so a group may be only a fragment of its pathway. Arrows are two-way because the pipeline did not curate directions.

- H2O + 5,6-dihydrouracil <=> H(+) + N-carbamoyl-beta-alaninate in the intracellular. 5,6-Dihydrouracil amidohydrolase (EC 3.5.2.2), encoded by BN6_30400. KEGG R02269.
- H(+) + 2 pyruvate <=> CO(2) + 2-acetyllactate in the intracellular. pyruvate:pyruvate acetaldehydetransferase (decarboxylating) (EC 2.2.1.6, 4.1.3.18), encoded by BN6_67160 or BN6_72080 or BN6_72090. KEGG R00006, R00226.
- H(+) + 2-acetyllactate + NADPH <=> NADP(+) + 2,3-dihydroxy-3-methylbutanoate in the intracellular. 2,3-Dihydroxy-3-methylbutanoate:NADP+ oxidoreductase (isomerizing) (EC 1.1.1.86), encoded by BN6_72070. KEGG R03051, R04439.
- 2,3-dihydroxy-3-methylbutanoate <=> H2O + 3-methyl-2-oxobutanoate in the intracellular. 2,3-Dihydroxy-3-methylbutanoate hydro-lyase (EC 4.2.1.9), encoded by BN6_72130. KEGG R01209, R04441.
- 3-methyl-2-oxobutanoate + L-glutamate <=> L-valine zwitterion + 2-oxoglutarate in the intracellular. L-Valine:2-oxoglutarate aminotransferase (EC 2.6.1.42, 2.6.1.6), encoded by BN6_16030. KEGG R01214.
- (6R)-5,10-methylenetetrahydrofolate + H2O + 3-methyl-2-oxobutanoate <=> (6S)-5,6,7,8-tetrahydrofolate + 2-dehydropantoate in the intracellular. 5,10-Methylenetetrahydrofolate:3-methyl-2-oxobutanoate hydroxymethyltransferase (EC 2.1.2.11), encoded by BN6_09830. KEGG R01226.
- H(+) + NADPH + 2-dehydropantoate <=> NADP(+) + (R)-pantoate in the intracellular. (R)-Pantoate:NADP+ 2-oxidoreductase (EC 1.1.1.169), encoded by BN6_22150 or BN6_52160. KEGG R02472.
- H(+) + diphosphate(3-) + AMP + (R)-pantothenate <=> beta-alanine zwitterion + ATP + (R)-pantoate in the intracellular. (R)-Pantoate:beta-alanine ligase (AMP-forming) (EC 6.3.2.1), encoded by BN6_03640. KEGG R02473.
- H(+) + L-aspartate(1-) <=> CO(2) + beta-alanine zwitterion in the intracellular. L-aspartate 1-carboxy-lyase (beta-alanine-forming) (EC 4.1.1.11, 4.1.1.15), encoded by BN6_37020 or BN6_03650. KEGG R00489.
- H2O + (R)-pantothenate <=> beta-alanine zwitterion + (R)-pantoate in the intracellular. Pantothenate amidohydrolase (EC 3.5.1.22), encoded by BN6_03640. KEGG R02474.
- H(+) + N-[(R)-4-phosphonatopantothenoyl]-L-cysteinate <=> CO(2) + D-pantetheine 4'-phosphate in the intracellular. N-[(R)-4'-Phosphopantothenoyl]-L-cysteine carboxy-lyase (EC 4.1.1.36), encoded by BN6_63100. KEGG R03269.
- H(+) + D-pantetheine 4'-phosphate + ADP <=> pantetheine + ATP in the intracellular. ATP:pantothenate 4'-phosphotransferase (EC 2.7.1.33, 2.7.1.34), encoded by BN6_03660. KEGG R02971.
- H(+) + ATP + D-pantetheine 4'-phosphate <=> diphosphate(3-) + 3'-dephospho-CoA(2-) in the intracellular. ATP:pantetheine-4'-phosphate adenylyltransferase (EC 2.7.7.3), encoded by BN6_71580. KEGG R03035.
- H(+) + CoA + ADP <=> ATP + 3'-dephospho-CoA(2-) in the intracellular. ATP:dephospho-CoA 3'-phosphotransferase (EC 2.7.1.24), encoded by BN6_66870. KEGG R00130.
- H2O + 3'-dephospho-CoA(2-) <=> 2 H(+) + AMP + D-pantetheine 4'-phosphate in the intracellular. Dephospho-CoA nucleotidohydrolase (EC 3.6.1.9), encoded by BN6_71580. KEGG R03036.
- H(+) + diphosphate(3-) + AMP + N-[(R)-4-phosphonatopantothenoyl]-L-cysteinate <=> ATP + (R)-4'-phosphopantothenate + L-cysteine zwitterion in the intracellular. (R)-4'-Phosphopantothenate:L-cysteine ligase (EC 6.3.2.5), encoded by BN6_63100. KEGG R04230.
- (R)-4'-phosphopantothenate + L-cysteine zwitterion + CTP(3-) <=> H(+) + diphosphate(3-) + CMP + N-[(R)-4-phosphonatopantothenoyl]-L-cysteinate in the intracellular. (R)-4'-Phosphopantothenate:L-cysteine ligase (EC 6.3.2.5), encoded by BN6_63100. KEGG R04231.
- H(+) + N-[(R)-4-phosphonatopantothenoyl]-L-cysteinate + ADP <=> ATP + N-[(R)-pantothenoyl]-L-cysteinate in the intracellular. ATP:pantothenate 4'-phosphotransferase (EC 2.7.1.33), encoded by BN6_03660. KEGG R04391.
- H(+) + (R)-4'-phosphopantothenate + ADP <=> ATP + (R)-pantothenate in the intracellular. ATP:pantothenate 4'-phosphotransferase (EC 2.7.1.33), encoded by BN6_03660. KEGG R03018.

Subsystem: Pantothenate and CoA biosynthesis